Lahtvee2016 - Automatically generated model for S. cerevisiae - tmp36_1 (BioModels MODEL1511100025): Phospholipid biosynthesis
Organism: Saccharomyces cerevisiae
19 reactions.

1. Choline kinase, EC 2.7.1.32
   ATP + choline -> ADP + choline phosphate  (cytosol)

2. Choline-phosphate cytidylyltransferase, EC 2.7.7.15
   choline phosphate + CTP -> CDP-choline + diphosphate  (cytosol)

3. Cholinephosphotransferase 1, EC 2.7.8.2
   CDP-choline + diglycerides -> CMP + phosphatidylcholines  (cytosol)

4. Inositol-3-phosphate synthase, EC 5.5.1.4
   alpha-D-glucose 6-phosphate -> 1D-myo-inositol 3-phosphate  (cytosol)

5. Inositol monophosphatase 1, EC 3.1.3.25
   1D-myo-inositol 3-phosphate + H2O -> myo-inositol + phosphate  (cytosol)

6. CDP-diacylglycerol--inositol 3-phosphatidyltransferase, EC 2.7.8.11
   myo-inositol + CDP-diacylglycerol -> CMP + 1-phosphatidyl-1D-myo-inositols  (cytosol)

7. Phosphatidylinositol 4-kinase PIK1, EC 2.7.1.67
   ATP + 1-phosphatidyl-1D-myo-inositols -> ADP + 1-phosphatidyl-1D-myo-inositol 4-phosphates  (cytosol)

8. Inositol-1,4,5-trisphosphate 5-phosphatase 3, EC 3.1.3.36
   H2O + 1-phosphatidyl-1D-myo-inositol 4-phosphates -> phosphate + 1-phosphatidyl-1D-myo-inositols  (cytosol)

9. Phosphatidylinositol 4-kinase STT4, EC 2.7.1.67
   ATP + 1-phosphatidyl-1D-myo-inositols -> ADP + 1-phosphatidyl-1D-myo-inositol 4-phosphates  (cytosol)

10. Probable phosphatidylinositol-4-phosphate 5-kinase MSS4, EC 2.7.1.68
   ATP + 1-phosphatidyl-1D-myo-inositol 4-phosphates -> ADP + 1-phosphatidyl-1D-myo-inositol 4,5-bisphosphates  (cytosol)

11. Probable 1-acyl-sn-glycerol-3-phosphate acyltransferase, EC 2.3.1.51
   acyl-sn-glycerol 3-phosphates + acyl CoAs -> CoA + phosphatidate  (cytosol)

12. Phosphatidate cytidylyltransferase, EC 2.7.7.41
   CTP + phosphatidate <-> diphosphate + CDP-diacylglycerol  (cytosol)

13. CDP-diacylglycerol--serine O-phosphatidyltransferase, EC 2.7.8.8
   L-serine + CDP-diacylglycerol <-> CMP + phosphatidylserine  (cytosol)

14. Phosphatidylserine decarboxylase proenzyme 2, EC 4.1.1.65
   phosphatidylserine -> CO2 + phosphatidylethanolamines  (cytosol)

15. Phosphatidylethanolamine N-methyltransferase, EC 2.1.1.17
   S-adenosyl-L-methionine + phosphatidylethanolamines -> S-adenosyl-L-homocysteine + phosphatidyl-N-methylethanolamine  (cytosol)

16. Methylene-fatty-acyl-phospholipid synthase, EC 2.1.1.16
   S-adenosyl-L-methionine + phosphatidyl-N-methylethanolamine -> S-adenosyl-L-homocysteine + phosphatidyl-N-dimethylethanolamine  (cytosol)

17. Methylene-fatty-acyl-phospholipid synthase, EC 2.1.1.16
   S-adenosyl-L-methionine + phosphatidyl-N-dimethylethanolamine -> S-adenosyl-L-homocysteine + phosphatidylcholines  (cytosol)

18. Choline/ethanolaminephosphotransferase 1, EC 2.7.8.1
   CDP-ethanolamine + diglycerides <-> CMP + phosphatidylethanolamines  (cytosol)

19. Diacylglycerol pyrophosphate phosphatase 1, EC 3.1.3.-
   H2O + phosphatidate -> phosphate + diglycerides  (cytosol)